Tyrosine, Tryptophan, and Phenylalanine Metabolism in an organism or community that the file does not name
Subsystem of ModelinRefCondition_4hba (SystemsBioinformatics/cbmpy), a genome-scale metabolic model of an organism or community that the file does not name. It holds 19 reactions.
The model file names no subsystems; reactions are grouped by the subsystem or pathway that their identifiers have in BiGG, VMH, KEGG or MetaCyc, so a group may be only a fragment of its pathway.

1. tyrosine transaminase, EC 2.6.1.1, 2.6.1.5, 2.6.1.57
   2-Oxoglutarate + L-Tyrosine <-> 3-(4-Hydroxyphenyl)pyruvate + L-Glutamate  (cytosol)

2. phenylalanine transaminase, EC 2.6.1.1, 2.6.1.5, 2.6.1.57
   2-Oxoglutarate + L-Phenylalanine <-> L-Glutamate + Phenylpyruvate  (cytosol)

3. shikimate kinase, EC 2.7.1.71
   ATP + Shikimate -> ADP + H+ + Shikimate 5-phosphate  (cytosol)

4. chorismate synthase, EC 4.2.3.5
   5-O-(1-Carboxyvinyl)-3-phosphoshikimate -> Phosphate + chorismate  (cytosol)

5. anthranilate synthase, EC 4.1.3.27
   L-Glutamine + chorismate -> H+ + L-Glutamate + Pyruvate + Anthranilate  (cytosol)

6. anthranilate phosphoribosyltransferase, EC 2.4.2.18
   5-Phospho-alpha-D-ribose 1-diphosphate + Anthranilate -> Diphosphate + N-(5-Phospho-D-ribosyl)anthranilate  (cytosol)

7. phosphoribosylanthranilate isomerase (irreversible), EC 5.3.1.24
   N-(5-Phospho-D-ribosyl)anthranilate -> 1-(2-Carboxyphenylamino)-1-deoxy-D-ribulose 5-phosphate  (cytosol)

8. indole-3-glycerol-phosphate synthase, EC 4.1.1.48
   H+ + 1-(2-Carboxyphenylamino)-1-deoxy-D-ribulose 5-phosphate -> CO2 + H2O + C'-(3-Indolyl)-glycerol 3-phosphate  (cytosol)

9. Tryptophan synthase (indoleglycerol phosphate), EC 4.1.2.8, 4.2.1.20
   C'-(3-Indolyl)-glycerol 3-phosphate -> Glyceraldehyde 3-phosphate + Indole  (cytosol)

10. Tryptophan synthase (indole), EC 4.2.1.122, 4.2.1.20
   Indole + L-Serine <-> L-Tryptophan + H2O  (cytosol)

11. tryptophan synthase (indoleglycerol phosphate), EC 4.2.1.20
   L-Serine + C'-(3-Indolyl)-glycerol 3-phosphate -> H2O + Glyceraldehyde 3-phosphate + L-Tryptophan  (cytosol)

12. chorismate mutase, EC 5.4.99.5
   chorismate -> Prephenate  (cytosol)

13. prephenate dehydratase, EC 4.2.1.51, 4.2.1.91
   H+ + Prephenate -> CO2 + H2O + Phenylpyruvate  (cytosol)

14. prephenate dehydrogenase, EC 1.3.1.12
   Nicotinamide adenine dinucleotide + Prephenate -> Nicotinamide adenine dinucleotide - reduced + 3-(4-Hydroxyphenyl)pyruvate + CO2  (cytosol)

15. amidase, EC 3.5.1.4
   H2O + Indole-3-acetamide -> Ammonium + Indole-3-acetate  (cytosol)

16. amidase, EC 3.5.1.11, 3.5.1.4
   H2O + 2-Phenylacetamide -> Ammonium + Phenylacetic acid  (cytosol)

17. 3-deoxy-D-arabino-heptulosonate 7-phosphate synthetase, EC 2.5.1.54
   H2O + D-Erythrose 4-phosphate + Phosphoenolpyruvate -> Phosphate + 2-Dehydro-3-deoxy-D-arabino-heptonate 7-phosphate  (cytosol)

18. 3-dehydroquinate synthase, EC 4.2.3.4
   2-Dehydro-3-deoxy-D-arabino-heptonate 7-phosphate -> Phosphate + 3-Dehydroquinate  (cytosol)

19. 3-dehydroquinate dehydratase, irreversible, EC 4.2.1.10
   3-Dehydroquinate -> H2O + 3-Dehydroshikimate  (cytosol)